ec042 (PaulineGHG/aucomana): CMP-N-acetylneuraminate biosynthesis I (eukaryotes)
Organism: an organism or community that the file does not name
3 reactions and 3 genes.

- N-Acetyl-D-mannosamine + ATP -> H+ + N-acetyl-D-mannosamine 6-phosphate + ADP in the cytosol. putative N-acetylmannosamine kinase, encoded by EC042_3506.
- N-acetyl-β-neuraminate 9-phosphate + H2O -> N-acetyl-β-neuraminate + phosphate in the cytosol. N-Acetylneuraminate 9-phosphate phosphohydrolase, encoded by EC042_3488.
- N-acetyl-β-neuraminate + CTP -> CMP-N-acetyl-β-neuraminate + diphosphate in the cytosol. CTP:N-acylneuraminate cytidylyltransferase, encoded by EC042_3233.